One subsystem of AGORA2 Aeromonas veronii AER397, a genome-scale metabolic model of Aeromonas veronii AER397, version 2.01: 5 reactions and 11 genes.

reaction | equation | compartment | EC | gene rule | PMID
4 Hydroxybenzaldehyde NADP oxidoreductase | 4-Hydroxybenzaldehyde (iJN746) + H2O + NADP+ => 4-hydroxybenzoate + 2 H+ + NADPH | cytosol | - | epd [WP_005335438.1] | -
4 hydroxybenzoate carboxy lyase phenol forming | 4-hydroxybenzoate + H+ <=> CO2 + Phenol | cytosol | - | WP_041202663.1 or HMPREF1169_RS02270 | -
Aryl dialkyl phosphate hydrolase | Aryl dialkyl phosphate + H2O <=> Dialkyl phosphate + H+ + Phenol | cytosol | - | HMPREF1169_RS10040 or WP_005352489.1 | -
4-Nitrophenyl phosphate phosphohydrolase | 4-nitrophenyl phosphate(2-) + H2O => H+ + phosphate + 4-Hydroxynitrobenzene, p-Nitrophenol | cytosol | 3.1.3.1, 3.1.3.2, 3.1.3.41 | WP_005350759.1 or HMPREF1169_RS05800 or WP_013723912.1 or HMPREF1169_RS05795 or FOB40_RS06535 [WP_005352950.1] | -
ATP:anthranilate N-adenylyltransferase | anthranilate + ATP <=> N-Adenylylanthranilate + Diphosphate | cytosol | - | HMPREF1169_RS03305 | -

Subsystem: Aminobenzoate degradation